One subsystem of Path2Models BMID000000141498, a genome-scale metabolic model of Stenotrophomonas maltophilia JV3: 24 reactions and 21 genes.
The model assigns no subsystems; reactions are grouped by the KEGG pathway of their KEGG reaction, so a group may be only a fragment of its pathway. Arrows are two-way because the pipeline did not curate directions.

reaction | equation | compartment | EC | gene rule | PMID
D-fructose-1,6-bisphosphate D-glyceraldehyde-3-phosphate-lyase (glycerone-phosphate-forming) | D-fructofuranose 1,6-bisphosphate(4-) <=> D-glyceraldehyde 3-phosphate + glycerone phosphate | intracellular | 4.1.2.13 | BurJV3_3242 | -
2-dehydro-3-deoxy-D-gluconate-6-phosphate D-glyceraldehyde-3-phosphate-lyase | pyruvate + D-glyceraldehyde 3-phosphate <=> 2-dehydro-3-deoxy-6-phosphonato-D-gluconate(3-) | intracellular | 4.1.2.-, 4.1.2.14 | BurJV3_0028 or BurJV3_1575 | -
6-Phospho-D-gluconate hydro-lyase(2-dehydro-3-deoxy-6-phospho-D-gluconate-forming) | H2O + 2-dehydro-3-deoxy-6-phosphonato-D-gluconate(3-) <=> 6-phosphonatooxy-D-gluconate | intracellular | 4.2.1.12 | BurJV3_1576 | -
6-phospho-D-gluconate:NADP+ 2-oxidoreductase (decarboxylating) | CO(2) + D-ribulose 5-phosphate(2-) + NADPH <=> 6-phosphonatooxy-D-gluconate + NADP(+) | intracellular | 1.1.1.-, 1.1.1.44 | BurJV3_3481 | -
6-Phospho-D-glucono-1,5-lactone lactonohydrolase | H2O + 6-O-phosphono-D-glucono-1,5-lactone <=> H(+) + 6-phosphonatooxy-D-gluconate | intracellular | 3.1.1.31 | BurJV3_1577 | -
D-glucose-6-phosphate:NADP+ 1-oxidoreductase | H(+) + 6-O-phosphono-D-glucono-1,5-lactone + NADPH <=> NADP(+) + beta-D-glucose 6-phosphate(2-) | intracellular | 1.1.1.49 | BurJV3_1579 | -
alpha-D-Glucose 6-phosphate ketol-isomerase | alpha-D-glucose 6-phosphate(2-) <=> beta-D-glucose 6-phosphate(2-) | intracellular | 5.1.3.15, 5.3.1.9 | BurJV3_1569 or BurJV3_4042 | -
D-gluconate:NADP+ 2-oxidoreductase | H(+) + 2-dehydro-D-gluconate + NADPH <=> D-gluconate + NADP(+) | intracellular | 1.1.1.215 | BurJV3_2881 | -
D-Gluconate:(acceptor) 2-oxidoreductase | H(+) + D-gluconate + FAD <=> H(+) + FADH2 + 2-dehydro-D-gluconate | intracellular | 1.1.99.3 | BurJV3_2881 | -
Sedoheptulose-7-phosphate:D-glyceraldehyde-3-phosphate glycolaldehyde transferase | sedoheptulose 7-phosphate(2-) + D-glyceraldehyde 3-phosphate <=> D-xylulose 5-phosphate(2-) + D-ribose 5-phosphate | intracellular | 2.2.1.1 | BurJV3_3259 | -
ATP:D-ribose-5-phosphate diphosphotransferase | H(+) + AMP + 5-phosphoribosyl diphosphate <=> ATP + D-ribose 5-phosphate | intracellular | 2.7.6.1 | BurJV3_0736 | -
ATP:D-ribose 5-phosphotransferase | H(+) + ADP + D-ribose 5-phosphate <=> ATP + beta-D-ribose | intracellular | 2.7.1.15 | BurJV3_0652 | -
D-ribose-5-phosphate aldose-ketose-isomerase | D-ribulose 5-phosphate(2-) <=> D-ribose 5-phosphate | intracellular | 5.3.1.20, 5.3.1.6 | BurJV3_3314 | -
D-Ribose 1,5-phosphomutase | alpha-D-ribose 1-phosphate(2-) <=> D-ribose 5-phosphate | intracellular | 5.4.2.2, 5.4.2.7 | BurJV3_0314 or BurJV3_0529 | -
D-Ribulose-5-phosphate 3-epimerase | D-xylulose 5-phosphate(2-) <=> D-ribulose 5-phosphate(2-) | intracellular | 5.1.3.1 | BurJV3_3758 | -
D-Fructose 6-phosphate:D-glyceraldehyde-3-phosphate glycolaldehyde transferase | D-xylulose 5-phosphate(2-) + D-erythrose 4-phosphate(2-) <=> D-glyceraldehyde 3-phosphate + beta-D-fructofuranose 6-phosphate(2-) | intracellular | 2.2.1.1 | BurJV3_3259 | -
sedoheptulose-7-phosphate:D-glyceraldehyde-3-phosphate glyceronetransferase | D-erythrose 4-phosphate(2-) + beta-D-fructofuranose 6-phosphate(2-) <=> sedoheptulose 7-phosphate(2-) + D-glyceraldehyde 3-phosphate | intracellular | 2.2.1.2 | BurJV3_0697 | -
ATP:D-fructose-6-phosphate 1-phosphotransferase | H(+) + D-fructofuranose 1,6-bisphosphate(4-) + ADP <=> ATP + beta-D-fructofuranose 6-phosphate(2-) | intracellular | 2.7.1.11 | BurJV3_3336 or BurJV3_0019 | -
D-Fructose-1,6-bisphosphate 1-phosphohydrolase | H2O + D-fructofuranose 1,6-bisphosphate(4-) <=> beta-D-fructofuranose 6-phosphate(2-) + phosphate | intracellular | 3.1.3.11 | BurJV3_0019 or BurJV3_3336 | -
alpha-D-Glucose 6-phosphate ketol-isomerase | beta-D-fructofuranose 6-phosphate(2-) <=> alpha-D-glucose 6-phosphate(2-) | intracellular | 5.3.1.9 | BurJV3_1569 | -
ADP:D-fructose-6-phosphate 1-phosphotransferase | H(+) + AMP + D-fructofuranose 1,6-bisphosphate(4-) <=> ADP + beta-D-fructofuranose 6-phosphate(2-) | intracellular | 2.7.1.146 | BurJV3_0019 or BurJV3_3336 | -
R02750 | H(+) + 2-deoxy-D-ribofuranose 5-phosphate(2-) + ADP <=> ATP + Deoxyribose | intracellular | 2.7.1.15 | BurJV3_0652 | -
D-glucose:ubiquinone oxidoreductase | D-glucono-1,5-lactone + Ubiquinol <=> D-glucopyranose + Ubiquinone | intracellular | 1.1.5.2 | BurJV3_2589 | -
D-glucose:acceptor 1-oxidoreductase | AH2 + D-glucono-1,5-lactone <=> D-glucopyranose + an oxidized electron acceptor | intracellular | 1.1.99.10, 1.1.99.35 | BurJV3_2589 | -

Subsystem: Pentose phosphate pathway